reductive TCA cycle II in an organism or community that the file does not name
Subsystem of output_orthofinder_from_IAI1 (PaulineGHG/aucomana), a genome-scale metabolic model of an organism or community that the file does not name. It holds 7 reactions and 14 genes.

reaction | equation | compartment | EC | gene rule | PMID
aconitate hydratase 1 | citrate ⇌ cis-aconitate + H2O | cytosol | - | (c1745) or (c0147) | -
cis-aconitate hydratase | cis-aconitate + H2O ⇌ D-threo-isocitrate | cytosol | - | (c1745) or (c0147) | -
fumarate hydratase (fumarase C),aerobic Class II | (S)-malate ⇌ H2O + fumarate | cytosol | - | (c2004) or (c5127) or (c2003) | -
fumarate reductase (anaerobic) | a menaquinol + fumarate ⇌ a menaquinone + succinate | cytosol | - | (c5241) or (c5242) or (c5240) or (c5239) | -
succinyl-CoA synthetase | succinate + CoA + ATP ⇌ succinyl-CoA + ADP + phosphate | cytosol | - | (c0806) or (c0805) | -
malate dehydrogenase, NAD(P)-binding | (S)-malate + NAD+ ⇌ oxaloacetate + NADH + H+ | cytosol | - | (c3991) or (c1912) | -
citrate lyase, citryl-ACP lyase (beta) subunit | (3S)-citryl-CoA ⇌ oxaloacetate + acetyl-CoA | cytosol | - | c0706 | -